Glycerophospholipid metabolism in Corynebacterium pseudotuberculosis (strain I19)
Subsystem of Path2Models BMID000000142662, a genome-scale metabolic model of Corynebacterium pseudotuberculosis (strain I19). It holds 10 reactions and 9 genes.
The model assigns no subsystems; reactions are grouped by the KEGG pathway of their KEGG reaction, so a group may be only a fragment of its pathway. Arrows are two-way because the pipeline did not curate directions.

1. sn-Glycero-3-phosphoethanolamine glycerophosphohydrolase, EC 3.1.4.2, 3.1.4.46
   H2O + sn-glycero-3-phosphoethanolamine zwitterion <=> H(+) + ethanolamine + sn-glycerol 3-phosphate(2-)  (intracellular)
   Genes: CpI19_1980 or CpI19_2002

2. sn-Glycerol-3-phosphate:NAD+ 2-oxidoreductase, EC 1.1.1.261, 1.1.1.8, 1.1.1.94
   H(+) + NADH(2-) + glycerone phosphate <=> sn-glycerol 3-phosphate(2-) + NAD(+)  (intracellular)
   Genes: CpI19_0914

3. sn-Glycerol-3-phosphate:NADP+ 2-oxidoreductase, EC 1.1.1.261, 1.1.1.94
   H(+) + NADPH + glycerone phosphate <=> NADP(+) + sn-glycerol 3-phosphate(2-)  (intracellular)
   Genes: CpI19_0914

4. sn-Glycerol-3-phosphate:(acceptor) 2-oxidoreductase, EC 1.1.5.3, 1.1.99.5
   H(+) + sn-glycerol 3-phosphate(2-) + FAD <=> H(+) + FADH2 + glycerone phosphate  (intracellular)
   Genes: CpI19_1877

5. sn-Glycero-3-phosphocholine glycerophosphohydrolase, EC 3.1.4.2, 3.1.4.46
   H2O + L-alpha-glycerophosphocholine <=> H(+) + sn-glycerol 3-phosphate(2-) + choline  (intracellular)
   Genes: CpI19_1980 or CpI19_2002

6. CDP-diacylglycerol:sn-glycerol-3-phosphate 3-phosphatidyltransferase, EC 2.7.8.5
   H(+) + CMP + 3-(3-sn-phosphatidyl)-sn-glycerol 1-phosphate <=> a CDP-diacylglycerol + sn-glycerol 3-phosphate(2-)  (intracellular)
   Genes: CpI19_1190 or CpI19_1261

7. CTP:phosphatidate cytidyltransferase, EC 2.7.7.41
   H(+) + diphosphate(3-) + a CDP-diacylglycerol <=> H(+) + a 1,2-diacylglycerol-3-phosphate + CTP(3-)  (intracellular)
   Genes: CpI19_1310

8. acyl-CoA:1-acyl-sn-glycerol-3-phosphate 2-O-acyltransferase, EC 2.3.1.51
   a 1,2-diacylglycerol-3-phosphate + CoA <=> 1-acyl-sn-glycerol 3-phosphate + acyl-CoA  (intracellular)
   Genes: CpI19_1420

9. CDP-diacylglycerol:phosphatidylglycerol 3-phosphatidyltransferase, EC 2.7.8.-, 2.7.8.5
   H(+) + CMP + a cardiolipin <=> a CDP-diacylglycerol + sn-glycerol 3-phosphate(2-)  (intracellular)
   Genes: CpI19_1835

10. R07390, EC 2.7.8.-
   alditol + a cardiolipin <=> 2 sn-glycerol 3-phosphate(2-)  (intracellular)
   Genes: CpI19_1835

Genes: CpI19_1420, CpI19_1980, CpI19_2002, CpI19_0914, CpI19_1877, CpI19_1310, CpI19_1190, CpI19_1261, CpI19_1835